Pantothenate and CoA biosynthesis in [Clostridium] sp. CAG:452 (metagenomic species pangenome msp_0645)
Subsystem of Gut microbiome atlas model msp_0645, a genome-scale metabolic model of [Clostridium] sp. CAG:452 (metagenomic species pangenome msp_0645). It holds 8 reactions.
The model file names no subsystems; reactions are grouped by the subsystem or pathway that their identifiers have in BiGG, VMH, KEGG or MetaCyc, so a group may be only a fragment of its pathway.

1. (R)-Pantoate:NADP+ 2-oxidoreductase (rxn01790), EC 1.1.1.169
   NADPH + H+ + 2-Dehydropantoate => NADP + Pantoate  (cytosol)

2. ATP:pantothenate 4'-phosphotransferase (rxn02128), EC 2.7.1.33, 2.7.1.34
   ATP + Pantetheine => ADP + Phosphopantetheine  (cytosol)

3. ATP:pantetheine-4'-phosphate adenylyltransferase (rxn02175), EC 2.7.7.3
   ATP + Phosphopantetheine <=> PPi + Dephospho-CoA  (cytosol)

4. ATP:dephospho-CoA 3'-phosphotransferase (rxn00100), EC 2.7.1.24
   ATP + Dephospho-CoA => ADP + CoA  (cytosol)

5. ATP:pantothenate 4'-phosphotransferase (rxn03047), EC 2.7.1.33
   ATP + N-Pantothenoylcysteine <=> ADP + (R)-4'-Phosphopantothenoyl-L-cysteine  (cytosol)

6. N-[(R)-4'-Phosphopantothenoyl]-L-cysteine carboxy-lyase (rxn02341), EC 4.1.1.36
   H+ + (R)-4'-Phosphopantothenoyl-L-cysteine => CO2 + Phosphopantetheine  (cytosol)

7. CoA:apo-[acyl-carrier-protein] pantetheinephosphotransferase (rxn06023), EC 2.7.8.7
   CoA + apo-ACP => Adenosine 3-5-bisphosphate + ACP  (cytosol)

8. ATP:pantothenate 4'-phosphotransferase (rxn12510), EC 2.7.1.33
   ATP + PAN => ADP + 4-phosphopantothenate  (cytosol)